Ubiquinone and other terpenoid-quinone biosynthesis in Blautia nov ERR2230075
Subsystem of AGORA2 Blautia nov ERR2230075, a genome-scale metabolic model of Blautia nov ERR2230075, version 2.01. It holds 15 reactions and 2 genes.

1. Chorismate pyruvate lyase (CHRPL), EC 4.1.3.40
   chorismate → 4-hydroxybenzoate + Pyruvate  (cytosol)
   MetaNetX MNXR1161

2. Hydroxybenzoate octaprenyltransferase (HBZOPT), EC 2.5.1.39
   4-hydroxybenzoate + all-trans-Octaprenyl diphosphate → 3-Octaprenyl-4-hydroxybenzoate + Diphosphate  (cytosol)
   MetaNetX MNXR55621

3. Octaprenyl-hydroxybenzoate decarboxylase (OPHBDC), EC 4.1.1.-
   3-Octaprenyl-4-hydroxybenzoate + H+ → 2-Octaprenylphenol + CO2  (cytosol)
   MetaNetX MNXR3978

4. 2-Octaprenylphenol hydroxylase (anaerobic) (OPHHX3)
   2-Octaprenylphenol + 2 ATP + 3 H2O + NAD+ → 2-Octaprenyl-6-hydroxyphenol + 2 ADP + 3 H+ + NADH + 2 phosphate  (cytosol)
   MetaNetX MNXR3981

5. 2-octaprenyl-6-hydroxyphenol methylase (OHPHM), EC 2.1.1.222, 2.1.1.64
   2-Octaprenyl-6-hydroxyphenol + S-Adenosyl-L-methionine → 2-Octaprenyl-6-methoxyphenol + S-Adenosyl-L-homocysteine + H+  (cytosol)
   MetaNetX MNXR3953

6. 2-octaprenyl-6-methoxyphenol hydroxylase (anaerobic) (OMPHHX3), EC 1.14.13.-
   2-Octaprenyl-6-methoxyphenol + 2 ATP + 3 H2O + NAD+ → 2-Octaprenyl-6-methoxy-1,4-benzoquinol + 2 ADP + 3 H+ + NADH + 2 phosphate  (cytosol)

7. 2-Octaprenyl-6-methoxy-benzoquinol methylase (OMBZLM), EC 2.1.1.201
   2-Octaprenyl-6-methoxy-1,4-benzoquinol + S-Adenosyl-L-methionine → 2-Octaprenyl-3-methyl-6-methoxy- 1,4-benzoquinol + S-Adenosyl-L-homocysteine + H+  (cytosol)
   MetaNetX MNXR69584

8. 2-Octaprenyl-3-methyl-6-methoxy-1,4-benzoquinol hydroxylase (anaerobic) (OMMBLHX3), EC 1.14.13.-
   2-Octaprenyl-3-methyl-6-methoxy- 1,4-benzoquinol + 2 ATP + 3 H2O + NAD+ → 2-Octaprenyl-3-methyl-5-hydroxy-6-methoxy-1,4-benzoquinol + 2 ADP + 3 H+ + NADH + 2 phosphate  (cytosol)
   MetaNetX MNXR69587

9. 3-Dimethylubiquinonol 3-methyltransferase (DMQMT), EC 2.1.1.64
   2-Octaprenyl-3-methyl-5-hydroxy-6-methoxy-1,4-benzoquinol + S-Adenosyl-L-methionine → S-Adenosyl-L-homocysteine + H+ + Ubiquinol-8  (cytosol)
   MetaNetX MNXR1632

10. S-adenosylmethione:2-demthylmenaquinone methyltransferase (menaquinone 7), reversed (AMMQT7rev), EC 2.1.1.163
   S-Adenosyl-L-homocysteine + H+ + Menaquinone 7 → 2-Demethylmenaquinone 7 + S-Adenosyl-L-methionine  (cytosol)
   MetaNetX MNXR81103

11. 1,4-dihydroxy-2-naphthoate polyprenyltransferase (DHNAOT7), EC 2.5.1.74
   2-Demethylmenaquinone 7 + CO2 + NADH + Diphosphate → 1,4-Dihydroxy-2-naphthoate + all-trans-Heptaprenyl diphosphate + NAD+  (cytosol)
   MetaNetX MNXR79883

12. 1,4-dihydroxy-2-naphthoate octaprenyltransferase (DHNAOT4), EC 2.5.1.74
   1,4-Dihydroxy-2-naphthoate + H+ + all-trans-Octaprenyl diphosphate → 2-Demethylmenaquinol 8 + CO2 + Diphosphate  (cytosol)
   MetaNetX MNXR55224

13. S-adenosylmethione:2-demthylmenaquinole methyltransferase (menaquinone 8) (AMMQLT8), EC 2.1.1.163
   2-Demethylmenaquinol 8 + S-Adenosyl-L-methionine → S-Adenosyl-L-homocysteine + H+ + Menaquinol 8  (cytosol)
   MetaNetX MNXR710

14. 2-heptaprenyl-1,4-naphthoquinone methyltransferase (EC 2.1.1.163) (PHYQS), EC 2.1.1.-
   S-Adenosyl-L-methionine + Demethylphylloquinone ⇌ S-Adenosyl-L-homocysteine + H+ + phylloquinone  (cytosol)
   Genes: ERR2230075.contigs.RAST.CDS.3648 or ERR2230075.contigs.RAST.CDS.148
   MetaNetX MNXR74897

15. S-adenosylmethione:2-demthylmenaquinone methyltransferase (menaquinone 8) (AMMQT8)
   2-Demethylmenaquinone 8 + S-Adenosyl-L-methionine → S-Adenosyl-L-homocysteine + H+ + Menaquinone 8  (cytosol)
   Genes: ERR2230075.contigs.RAST.CDS.148 or ERR2230075.contigs.RAST.CDS.3648

Genes: ERR2230075.contigs.RAST.CDS.148, ERR2230075.contigs.RAST.CDS.3648